SRR9274845.asm1 (Gibbons-Lab/2021_microbiome_course_data): Selenoamino acid metabolism
Organism: an organism or community that the file does not name
4 reactions and 5 genes.
The model file names no subsystems; reactions are grouped by the subsystem or pathway that their identifiers have in BiGG, VMH, KEGG or MetaCyc, so a group may be only a fragment of its pathway.

1. Selenate adenylyltransferase, EC 2.7.7.4
   ATP + H+ + Selenate => Adenylylselenate + Diphosphate  (cytosol)
   Genes: k141_123_60 or (k141_123_58 and k141_123_59)

2. Adenylyl-selenate kinase, EC 2.7.1.25
   Adenylylselenate + ATP => 3'-Phosphoadenylylselenate + ADP + H+  (cytosol)
   Genes: k141_123_60 or (k141_123_58 and k141_123_59)

3. O3-Acetyl-L-serine acetate-lyase (adding hydrogen sulfide), cytosol, EC 2.5.1.47
   O-Acetyl-L-serine + Selenide => Acetate + Selenocysteine  (cytosol)
   Genes: k141_123_47

4. Selenocysteine lyase (nadph)
   Nicotinamide adenine dinucleotide phosphate - reduced + Selenocysteine => L-Alanine + Nicotinamide adenine dinucleotide phosphate + Selenide  (cytosol)
   Genes: k141_80_40

Genes: k141_123_47, k141_123_60, k141_123_58, k141_123_59, k141_80_40